Aminoacyl-tRNA biosynthesis - Bacillus anthracis Ames
KEGG pathway ban00970
Organism: Bacillus anthracis Ames (Prokaryotes > Bacteria > Bacilli > Bacillus)
The steps and any description are KEGG's general ones. This genome's genes are matched to them by orthology.
Class: Genetic Information Processing > Translation

Reactions:
  L-Tyrosine => L-Tyrosyl-tRNA(Tyr). ATP + L-Tyrosine + tRNA(Tyr) <=> AMP + Diphosphate + L-Tyrosyl-tRNA(Tyr) (R02918, EC 6.1.1.1). Catalysed by tyrosyl-tRNA synthetase: tyrS1 (BA_4911), tyrS2 (BA_5314).
  L-Alanine => L-Alanyl-tRNA. ATP + L-Alanine + tRNA(Ala) <=> AMP + Diphosphate + L-Alanyl-tRNA (R03038, EC 6.1.1.7). Catalysed by alanyl-tRNA synthetase: BA_3684, alaS (BA_4616).
  L-Arginine => L-Arginyl-tRNA(Arg). ATP + L-Arginine + tRNA(Arg) <=> AMP + Diphosphate + L-Arginyl-tRNA(Arg) (R03646, EC 6.1.1.19). Catalysed by arginyl-tRNA synthetase: argS1 (BA_2175), argS2 (BA_5611).
  L-Aspartate => L-Aspartyl-tRNA(Asn). ATP + L-Aspartate + tRNA(Asn) <=> AMP + Diphosphate + L-Aspartyl-tRNA(Asn) (R03647, EC 6.1.1.23). Catalysed by nondiscriminating aspartyl-tRNA synthetase: aspS1 (BA_2186).
  L-Asparagine => L-Asparaginyl-tRNA(Asn). ATP + L-Asparagine + tRNA(Asn) <=> AMP + Diphosphate + L-Asparaginyl-tRNA(Asn) (R03648, EC 6.1.1.22). Catalysed by asparaginyl-tRNA synthetase: asnS (BA_4802).
  L-Asparaginyl-tRNA(Asn) => L-Aspartyl-tRNA(Asn). L-Asparaginyl-tRNA(Asn) + L-Glutamate + Orthophosphate + ADP <=> L-Aspartyl-tRNA(Asn) + L-Glutamine + ATP + H2O (R04212, EC 6.3.5.6). Catalysed by aspartyl-tRNA(Asn)/glutamyl-tRNA(Gln) amidotransferase subunit A: gatA (BA_0321); aspartyl-tRNA(Asn)/glutamyl-tRNA(Gln) amidotransferase subunit B: gatB (BA_0322); aspartyl-tRNA(Asn)/glutamyl-tRNA(Gln) amidotransferase subunit C: gatC (BA_0320).
  L-Cysteine => L-Cysteinyl-tRNA(Cys). ATP + L-Cysteine + tRNA(Cys) <=> AMP + Diphosphate + L-Cysteinyl-tRNA(Cys) (R03650, EC 6.1.1.16). Catalysed by cysteinyl-tRNA synthetase: cysS (BA_0089).
  L-Glutamate => L-Glutamyl-tRNA(Gln). ATP + L-Glutamate + tRNA(Gln) <=> AMP + Diphosphate + L-Glutamyl-tRNA(Gln) (R03651, EC 6.1.1.24). Catalysed by nondiscriminating glutamyl-tRNA synthetase: gltX (BA_0086).
  Glutaminyl-tRNA => L-Glutamyl-tRNA(Gln). Glutaminyl-tRNA + L-Glutamate + Orthophosphate + ADP <=> L-Glutamyl-tRNA(Gln) + L-Glutamine + ATP + H2O (R03905, EC 6.3.5.7). Catalysed by aspartyl-tRNA(Asn)/glutamyl-tRNA(Gln) amidotransferase subunit A: gatA; aspartyl-tRNA(Asn)/glutamyl-tRNA(Gln) amidotransferase subunit B: gatB; aspartyl-tRNA(Asn)/glutamyl-tRNA(Gln) amidotransferase subunit C: gatC.
  Glycine => Glycyl-tRNA(Gly). ATP + Glycine + tRNA(Gly) <=> AMP + Diphosphate + Glycyl-tRNA(Gly) (R03654, EC 6.1.1.14). Catalysed by glycyl-tRNA synthetase: glyS (BA_5147).
  L-Histidine => L-Histidyl-tRNA(His). ATP + L-Histidine + tRNA(His) <=> AMP + Diphosphate + L-Histidyl-tRNA(His) (R03655, EC 6.1.1.21). Catalysed by histidyl-tRNA synthetase: hisS1 (BA_3376), hisS2 (BA_4633).
  L-Isoleucine => L-Isoleucyl-tRNA(Ile). ATP + L-Isoleucine + tRNA(Ile) <=> AMP + Diphosphate + L-Isoleucyl-tRNA(Ile) (R03656, EC 6.1.1.5). Catalysed by isoleucyl-tRNA synthetase: ileS1 (BA_2181), ileS2 (BA_4034).
  L-Leucine => L-Leucyl-tRNA. ATP + L-Leucine + tRNA(Leu) <=> AMP + Diphosphate + L-Leucyl-tRNA (R03657, EC 6.1.1.4). Catalysed by leucyl-tRNA synthetase: leuS (BA_4991).
  L-Lysine => L-Lysyl-tRNA. ATP + L-Lysine + tRNA(Lys) <=> AMP + Diphosphate + L-Lysyl-tRNA (R03658, EC 6.1.1.6). Catalysed by lysyl-tRNA synthetase, class II: lysS (BA_0076).
  L-Methionine => L-Methionyl-tRNA. ATP + L-Methionine + tRNA(Met) <=> AMP + Diphosphate + L-Methionyl-tRNA (R03659, EC 6.1.1.10). Catalysed by methionyl-tRNA synthetase: metS (BA_0036), BA_5278.
  L-Methionyl-tRNA + 10-Formyltetrahydrofolate <=> Tetrahydrofolate + N-Formylmethionyl-tRNA (R03940, EC 2.1.2.9). Catalysed by methionyl-tRNA formyltransferase: fmt (BA_4004).
  L-Phenylalanine => L-Phenylalanyl-tRNA(Phe). ATP + L-Phenylalanine + tRNA(Phe) <=> AMP + Diphosphate + L-Phenylalanyl-tRNA(Phe) (R03660, EC 6.1.1.20). Catalysed by phenylalanyl-tRNA synthetase alpha chain: pheS (BA_4804); phenylalanyl-tRNA synthetase beta chain: pheT (BA_4803).
  L-Proline => L-Prolyl-tRNA(Pro). ATP + L-Proline + tRNA(Pro) <=> AMP + Diphosphate + L-Prolyl-tRNA(Pro) (R03661, EC 6.1.1.15). Catalysed by prolyl-tRNA synthetase: proS1 (BA_0396), proS2 (BA_3957).
  L-Serine => L-Seryl-tRNA(Ser). ATP + L-Serine + tRNA(Ser) <=> AMP + Diphosphate + L-Seryl-tRNA(Ser) (R03662, EC 6.1.1.11). Catalysed by seryl-tRNA synthetase: serS (BA_0012).
  L-Threonine => L-Threonyl-tRNA(Thr). ATP + L-Threonine + tRNA(Thr) <=> AMP + Diphosphate + L-Threonyl-tRNA(Thr) (R03663, EC 6.1.1.3). Catalysed by threonyl-tRNA synthetase: thrS1 (BA_2388), thrS2 (BA_4820).
  L-Tryptophan => L-Tryptophanyl-tRNA(Trp). ATP + L-Tryptophan + tRNA(Trp) <=> AMP + Diphosphate + L-Tryptophanyl-tRNA(Trp) (R03664, EC 6.1.1.2). Catalysed by tryptophanyl-tRNA synthetase: trpS (BA_1188), BA_3408.
  L-Valine => L-Valyl-tRNA(Val). ATP + L-Valine + tRNA(Val) <=> AMP + Diphosphate + L-Valyl-tRNA(Val) (R03665, EC 6.1.1.9). Catalysed by valyl-tRNA synthetase: valS (BA_4690).
  L-Aspartate => L-Aspartyl-tRNA(Asp). tRNA(Asp) + L-Aspartate + ATP <=> L-Aspartyl-tRNA(Asp) + Diphosphate + AMP (R05577, EC 6.1.1.12, 6.1.1.23). Catalysed by aspartyl-tRNA synthetase: aspS2 (BA_4632); nondiscriminating aspartyl-tRNA synthetase: aspS1.
  L-Glutamate => L-Glutamyl-tRNA(Glu). tRNA(Glu) + L-Glutamate + ATP <=> L-Glutamyl-tRNA(Glu) + Diphosphate + AMP (R05578, EC 6.1.1.24). Catalysed by nondiscriminating glutamyl-tRNA synthetase: gltX.
  L-Serine => L-Seryl-tRNA(Sec). ATP + L-Serine + tRNA(Sec) <=> AMP + Diphosphate + L-Seryl-tRNA(Sec) (R08218, EC 6.1.1.11). Catalysed by seryl-tRNA synthetase: serS.
  L-Seryl-tRNA(Sec) => L-Selenocysteinyl-tRNA(Sec). L-Seryl-tRNA(Sec) + Selenophosphoric acid <=> L-Selenocysteinyl-tRNA(Sec) + Orthophosphate (R08219, EC 2.9.1.1). Catalysed by L-seryl-tRNA(Ser) seleniumtransferase: BA_5099.

Other genes on the map:
  BA_5741: tRNA-Ala [K14218]
  BA_5747: tRNA-Ala [K14218]
  BA_5766: tRNA-Ala [K14218]
  BA_5822: tRNA-Ala [K14218]
  BA_5853: tRNA-Ala [K14218]
  BA_5775: tRNA-Arg [K14219]
  BA_5820: tRNA-Arg [K14219]
  BA_5838: tRNA-Arg [K14219]
  BA_5855: tRNA-Arg [K14219]
  BA_5866: tRNA-Arg [K14219]
  BA_5758: tRNA-Asn [K14220]
  BA_5767: tRNA-Asn [K14220]
  BA_5795: tRNA-Asn [K14220]
  BA_5831: tRNA-Asn [K14220]
  BA_5842: tRNA-Asn [K14220]
  BA_5771: tRNA-Asp [K14221]
  BA_5782: tRNA-Asp [K14221]
  BA_5800: tRNA-Asp [K14221]
  BA_5826: tRNA-Asp [K14221]
  BA_5848: tRNA-Asp [K14221]
  BA_5868: tRNA-Asp [K14221]
  BA_5808: tRNA-Cys [K14222]
  BA_5763: tRNA-Gln [K14223]
  BA_5772: tRNA-Gln [K14223]
  BA_5806: tRNA-Gln [K14223]
  BA_5815: tRNA-Gln [K14223]
  BA_5751: tRNA-Glu [K14224]
  BA_5760: tRNA-Glu [K14224]
  BA_5769: tRNA-Glu [K14224]
  BA_5797: tRNA-Glu [K14224]
  BA_5832: tRNA-Glu [K14224]
  BA_5840: tRNA-Glu [K14224]
  BA_5869: tRNA-Glu [K14224]
  BA_5765: tRNA-Gly [K14225]
  BA_5777: tRNA-Gly [K14225]
  BA_5807: tRNA-Gly [K14225]
  BA_5810: tRNA-Gly [K14225]
  BA_5818: tRNA-Gly [K14225]
  BA_5839: tRNA-Gly [K14225]
  BA_5844: tRNA-Gly [K14225]
  BA_5857: tRNA-Gly [K14225]
  BA_5805: tRNA-His [K14226]
  BA_5859: tRNA-His [K14226]
  BA_5740: tRNA-Ile [K14227]
  BA_5746: tRNA-Ile [K14227]
  BA_5830: tRNA-Ile [K14227]
  BA_5843: tRNA-Ile [K14227]
  BA_5774: tRNA-Leu [K14228]
  BA_5809: tRNA-Leu [K14228]
  BA_5817: tRNA-Leu [K14228]
  BA_5819: tRNA-Leu [K14228]
  BA_5856: tRNA-Leu [K14228]
  BA_5858: tRNA-Leu [K14228]
  BA_5764: tRNA-Lys [K14229]
  BA_5773: tRNA-Lys [K14229]
  BA_5816: tRNA-Lys [K14229]
  BA_5845: tRNA-Lys [K14229]
  BA_5870: tRNA-Lys [K14229]
  BA_5750: tRNA-Met [K14230]
  BA_5781: tRNA-Met [K14230]
  BA_5799: tRNA-Met [K14230]
  BA_5825: tRNA-Met [K14230]
  BA_5837: tRNA-Met [K14230]
  BA_5849: tRNA-Met [K14230]
  BA_5851: tRNA-Met [K14230]
  BA_5852: tRNA-Met [K14230]
  BA_5801: tRNA-Phe [K14231]
  BA_5827: tRNA-Phe [K14231]
  BA_5847: tRNA-Phe [K14231]
  BA_5867: tRNA-Phe [K14231]
  BA_5776: tRNA-Pro [K14232]
  BA_5821: tRNA-Pro [K14232]
  BA_5854: tRNA-Pro [K14232]
  BA_5744: tRNA-Ser [K14233]
  BA_5768: tRNA-Ser [K14233]
  BA_5796: tRNA-Ser [K14233]
  BA_5823: tRNA-Ser [K14233]
  BA_5824: tRNA-Ser [K14233]
  BA_5841: tRNA-Ser [K14233]
  BA_5850: tRNA-Ser [K14233]
  BA_5759: tRNA-Thr [K14234]
  BA_5802: tRNA-Thr [K14234]
  BA_5828: tRNA-Thr [K14234]
  BA_5846: tRNA-Thr [K14234]
  BA_5860: tRNA-Thr [K14234]
  BA_5804: tRNA-Trp [K14235]
  BA_5829: tRNA-Trp [K14235]
  BA_5762: tRNA-Tyr [K14236]
  BA_5803: tRNA-Tyr [K14236]
  BA_5761: tRNA-Val [K14237]
  BA_5770: tRNA-Val [K14237]
  BA_5798: tRNA-Val [K14237]
  BA_5814: tRNA-Val [K14237]
  BA_5833: tRNA-Val [K14237]
  BA_5861: tRNA-Val [K14237]
